Glyoxylate and dicarboxylate metabolism in an organism or community that the file does not name
Subsystem of bin58.mdl (vicru93/Community-scale-metabolic-modelling-in-AD), a genome-scale metabolic model of an organism or community that the file does not name. It holds 5 reactions and 4 genes.
The model file names no subsystems; reactions are grouped by the subsystem or pathway that their identifiers have in BiGG, VMH, KEGG or MetaCyc, so a group may be only a fragment of its pathway.

reaction | equation | compartment | EC | gene rule | PMID
rxn00245_c0: (R,R)-tartrate hydro-lyase (oxaloacetate-forming) | Tartrate → H2O + Oxaloacetate | cytosol | 4.2.1.32 | bin58.fa_assembly.RAST.CDS.992 and bin58.fa_assembly.RAST.CDS.991 | -
rxn00006_c0: hydrogen-peroxide:hydrogen-peroxide oxidoreductase | 2 H2O + O2 → 2 H2O2 | cytosol | 1.11.1.21, 1.11.1.6 | bin58.fa_assembly.RAST.CDS.252 and bin58.fa_assembly.RAST.CDS.252_mRNA | -
rxn00371_c0: Formate:NAD+ oxidoreductase | NAD + Formate → NADH + CO2 | cytosol | 1.2.1.2, 1.17.1.9 | - | -
rxn00979_c0: glycolaldehyde:NAD+ oxidoreductase | H2O + NAD + Glycolaldehyde → Glycolate + NADH + 2 H+ | cytosol | 1.2.1.21 | - | -
rxn05734_c0: aldehyde dehydrogenase (glyoxylate, NAD) | Oxalate + NADH + 2 H+ → H2O + NAD + Glyoxalate | cytosol | - | - | -

Genes: bin58.fa_assembly.RAST.CDS.992, bin58.fa_assembly.RAST.CDS.991, bin58.fa_assembly.RAST.CDS.252, bin58.fa_assembly.RAST.CDS.252_mRNA